Biosynthesis of secondary metabolites - Xanthomonas cannabis DAR41331
KEGG pathway xcd01110
Organism: Xanthomonas cannabis DAR41331
Projected from a reference pathway through KEGG orthologs, so not all of it need apply to this organism.
Only part of this genome's gene assignments is listed here.
Class: Pathway map

Glyoxylate cycle (module M00012, complete in this genome)
1. Acetyl-CoA + Oxaloacetate <=> Citrate. Citrate + CoA <=> Acetyl-CoA + H2O + Oxaloacetate (R00351, EC 2.3.3.5). Catalysed by 2-methylcitrate synthase: prpC (RZV17_05675).
2. Citrate <=> cis-Aconitate. Citrate <=> cis-Aconitate + H2O (R01325, EC 4.2.1.3). Catalysed by aconitate hydratase 2 / 2-methylisocitrate dehydratase: acnB (RZV17_09475).
3. cis-Aconitate <=> Isocitrate. Isocitrate <=> cis-Aconitate + H2O (R01900, EC 4.2.1.3). Catalysed by aconitate hydratase 2 / 2-methylisocitrate dehydratase: acnB.
4. Isocitrate <=> Glyoxylate. Isocitrate <=> Succinate + Glyoxylate (R00479, EC 4.1.3.1). Catalysed by isocitrate/methylisocitrate lyase: aceA (RZV17_01340).
5. Acetyl-CoA + Glyoxylate => (S)-Malate. Reaction R00472 or R00473 then R10612.
6. (S)-Malate <=> Oxaloacetate. Reaction R00342.

Heme biosynthesis, plants and bacteria, glutamate => heme (module M00121, partly present)
1. L-Glutamate <=> L-Glutamyl-tRNA(Glu). tRNA(Glu) + L-Glutamate + ATP <=> L-Glutamyl-tRNA(Glu) + Diphosphate + AMP (R05578, EC 6.1.1.17). Catalysed by glutamyl-tRNA synthetase: gltX (RZV17_13675).
2. L-Glutamyl-tRNA(Glu) <=> (S)-4-Amino-5-oxopentanoate. L-Glutamyl-tRNA(Glu) + NADPH + H+ <=> (S)-4-Amino-5-oxopentanoate + tRNA(Glu) + NADP+ (R04109, EC 1.2.1.70). Catalysed by glutamyl-tRNA reductase: hemA (RZV17_04860).
3. (S)-4-Amino-5-oxopentanoate <=> 5-Aminolevulinate. Reaction R02272.
4. 5-Aminolevulinate <=> Porphobilinogen. 2 5-Aminolevulinate <=> Porphobilinogen + 2 H2O (R00036, EC 4.2.1.24). Catalysed by porphobilinogen synthase: hemB (RZV17_18780).
5. Porphobilinogen <=> Hydroxymethylbilane. 4 Porphobilinogen + H2O <=> Hydroxymethylbilane + 4 Ammonia (R00084, EC 2.5.1.61). Catalysed by hydroxymethylbilane synthase: hemC (RZV17_03230).
6. Hydroxymethylbilane <=> Uroporphyrinogen III. Reaction R03165.
7. Uroporphyrinogen III <=> Coproporphyrinogen III. Uroporphyrinogen III <=> Coproporphyrinogen III + 4 CO2 (R03197, EC 4.1.1.37). Catalysed by uroporphyrinogen decarboxylase: hemE (RZV17_14405).
8. Coproporphyrinogen III <=> Protoporphyrinogen IX. Coproporphyrinogen III + Oxygen <=> Protoporphyrinogen IX + 2 CO2 + 2 H2O (R03220, EC 1.3.3.3). Catalysed by coproporphyrinogen III oxidase: hemF (RZV17_19095).
9. Protoporphyrinogen IX => Protoporphyrin. Reaction R03222 or R09489 or R12605.
10. Protoporphyrin <=> Heme. Reaction R00310.

Trehalose biosynthesis, D-glucose-1P => trehalose (module M00565, partly present)
1. D-Glucose 1-phosphate <=> ADP-glucose. Reaction R00948.
2. ADP-glucose <=> Amylose. ADP-glucose + Amylose <=> ADP + Amylose (R02421, EC 2.4.1.21). Catalysed by starch synthase: glgA (RZV17_02125).
3. Amylose <=> Starch. Reaction R02110.
4. Starch <=> Maltodextrin. Reaction R11261.
5. Maltodextrin <=> 1-alpha-D-[(1->4)-alpha-D-Glucosyl](n-1)-alpha-D-glucopyranoside (R01824, EC 5.4.99.15). Catalysed by (1->4)-alpha-D-glucan 1-alpha-D-glucosylmutase: treY (RZV17_02145).
6. 1-alpha-D-[(1->4)-alpha-D-Glucosyl](n-1)-alpha-D-glucopyranoside <=> alpha,alpha-Trehalose. 1-alpha-D-[(1->4)-alpha-D-Glucosyl](n-1)-alpha-D-glucopyranoside + H2O <=> alpha,alpha-Trehalose + Maltodextrin (R11256, EC 3.2.1.141). Catalysed by maltooligosyltrehalose trehalohydrolase: treZ (RZV17_02135).

Further reactions
* 3-Oxo-OPC8-CoA <=> OPC6-CoA. OPC6-CoA + Acetyl-CoA <=> CoA + 3-Oxo-OPC8-CoA (R07891, EC 2.3.1.16). Catalysed by acetyl-CoA acyltransferase: RZV17_10120.
* 3-Oxo-OPC6-CoA <=> OPC4-CoA. OPC4-CoA + Acetyl-CoA <=> CoA + 3-Oxo-OPC6-CoA (R07895, EC 2.3.1.16). Catalysed by acetyl-CoA acyltransferase: RZV17_10120.
* 3-Oxo-OPC4-CoA <=> (+)-7-Isojasmonic acid CoA. (+)-7-Isojasmonic acid CoA + Acetyl-CoA <=> CoA + 3-Oxo-OPC4-CoA (R07899, EC 2.3.1.16). Catalysed by acetyl-CoA acyltransferase: RZV17_10120.
* Acetyl-CoA <=> Acetoacetyl-CoA. 2 Acetyl-CoA <=> CoA + Acetoacetyl-CoA (R00238, EC 2.3.1.16). Catalysed by acetyl-CoA acyltransferase: RZV17_10120.
* 1,4-Dihydroxy-2-naphthoyl-CoA <=> 1,4-Dihydroxy-2-naphthoate. 1,4-Dihydroxy-2-naphthoyl-CoA + H2O <=> 1,4-Dihydroxy-2-naphthoate + CoA (R07262, EC 3.1.2.28). Catalysed by 1,4-dihydroxy-2-naphthoyl-CoA hydrolase: RZV17_01020.
* D-erythro-1-(Imidazol-4-yl)glycerol 3-phosphate <=> 3-(Imidazol-4-yl)-2-oxopropyl phosphate. D-erythro-1-(Imidazol-4-yl)glycerol 3-phosphate <=> 3-(Imidazol-4-yl)-2-oxopropyl phosphate + H2O (R03457, EC 4.2.1.19). Catalysed by imidazoleglycerol-phosphate dehydratase / histidinol-phosphatase: hisB (RZV17_09225).
* L-Histidinol phosphate <=> L-Histidinol. L-Histidinol phosphate + H2O <=> L-Histidinol + Orthophosphate (R03013, EC 3.1.3.15). Catalysed by imidazoleglycerol-phosphate dehydratase / histidinol-phosphatase: hisB.
* L-Histidinol <=> L-Histidinal. L-Histidinol + NAD+ <=> L-Histidinal + NADH + H+ (R03012, EC 1.1.1.23). Catalysed by histidinol dehydrogenase: hisD (RZV17_09215).
* L-Histidinal <=> L-Histidine. L-Histidinal + H2O + NAD+ <=> L-Histidine + NADH + H+ (R01163, EC 1.1.1.23). Catalysed by histidinol dehydrogenase: hisD.
* Hydroxypyruvate <=> D-Glycerate. D-Glycerate + NAD+ <=> Hydroxypyruvate + NADH + H+ (R01388, EC 1.1.1.81). Catalysed by glyoxylate/hydroxypyruvate/2-ketogluconate reductase: RZV17_13080.
* Hydroxypyruvate <=> D-Glycerate. D-Glycerate + NADP+ <=> Hydroxypyruvate + NADPH + H+ (R01392, EC 1.1.1.79, 1.1.1.81). Catalysed by glyoxylate/hydroxypyruvate/2-ketogluconate reductase: RZV17_13080.
* Glycine <=> Ammonia. Glycine + Tetrahydrofolate + NAD+ <=> 5,10-Methylenetetrahydrofolate + Ammonia + CO2 + NADH + H+ (R01221, EC 1.4.1.27). Catalysed by dihydrolipoyl dehydrogenase: lpdA (RZV17_07725), lpdA (RZV17_17035); glycine cleavage system T protein (aminomethyltransferase): gcvT (RZV17_14605).
* GTP <=> 2,5-Diamino-6-(5-phospho-D-ribosylamino)pyrimidin-4(3H)-one. GTP + 4 H2O <=> Formate + 2,5-Diamino-6-(5-phospho-D-ribosylamino)pyrimidin-4(3H)-one + 2 Orthophosphate (R00425, EC 3.5.4.25). Catalysed by GTP cyclohydrolase II: ribA (RZV17_17735); 3,4-dihydroxy 2-butanone 4-phosphate synthase / GTP cyclohydrolase II: ribB (RZV17_03965).
* D-Ribulose 5-phosphate <=> L-3,4-Dihydroxybutan-2-one 4-phosphate. D-Ribulose 5-phosphate <=> L-3,4-Dihydroxybutan-2-one 4-phosphate + Formate (R07281, EC 4.1.99.12). Catalysed by 3,4-dihydroxy 2-butanone 4-phosphate synthase / GTP cyclohydrolase II: ribB.
* 5-Amino-6-(1-D-ribitylamino)uracil + L-3,4-Dihydroxybutan-2-one 4-phosphate <=> 6,7-Dimethyl-8-(D-ribityl)lumazine. 5-Amino-6-(1-D-ribitylamino)uracil + L-3,4-Dihydroxybutan-2-one 4-phosphate <=> 6,7-Dimethyl-8-(D-ribityl)lumazine + 2 H2O + Orthophosphate (R04457, EC 2.5.1.78). Catalysed by 6,7-dimethyl-8-ribityllumazine synthase: ribH (RZV17_03970).
* 2-Polyprenyl-6-hydroxyphenol <=> 2-Polyprenyl-6-methoxyphenol. 2-Polyprenyl-6-hydroxyphenol + S-Adenosyl-L-methionine <=> 2-Polyprenyl-6-methoxyphenol + S-Adenosyl-L-homocysteine (R08769, EC 2.1.1.222). Catalysed by 2-polyprenyl-6-hydroxyphenyl methylase / 3-demethylubiquinone-9 3-methyltransferase: ubiG (RZV17_11580).
* 2-Polyprenyl-6-methoxyphenol <=> 2-Methoxy-6-all-trans-polyprenyl-1,4-benzoquinol. 2-Polyprenyl-6-methoxyphenol + Oxygen <=> 2-Methoxy-6-all-trans-polyprenyl-1,4-benzoquinol + H2O (R12658, EC 1.14.13.-). Catalysed by 2-octaprenyl-6-methoxyphenol hydroxylase: ubiH (RZV17_04500).
* 3-Demethylubiquinol <=> Ubiquinol. S-Adenosyl-L-methionine + 3-Demethylubiquinol <=> S-Adenosyl-L-homocysteine + Ubiquinol (R12657, EC 2.1.1.64). Catalysed by 2-polyprenyl-6-hydroxyphenyl methylase / 3-demethylubiquinone-9 3-methyltransferase: ubiG.
* 2-C-Methyl-D-erythritol 2,4-cyclodiphosphate <=> 1-Hydroxy-2-methyl-2-butenyl 4-diphosphate. 2-C-Methyl-D-erythritol 2,4-cyclodiphosphate + 2 Reduced ferredoxin <=> 1-Hydroxy-2-methyl-2-butenyl 4-diphosphate + H2O + 2 Oxidized ferredoxin (R08689, EC 1.17.7.1). Catalysed by (E)-4-hydroxy-3-methylbut-2-enyl-diphosphate synthase: ispG (RZV17_08985).
* 2-C-Methyl-D-erythritol 2,4-cyclodiphosphate <=> 1-Hydroxy-2-methyl-2-butenyl 4-diphosphate. 1-Hydroxy-2-methyl-2-butenyl 4-diphosphate + H2O + Oxidized flavodoxin <=> 2-C-Methyl-D-erythritol 2,4-cyclodiphosphate + Reduced flavodoxin (R10859, EC 1.17.7.3). Catalysed by (E)-4-hydroxy-3-methylbut-2-enyl-diphosphate synthase: ispG.
* L-Methionine <=> S-Adenosyl-L-methionine. Orthophosphate + Diphosphate + S-Adenosyl-L-methionine <=> ATP + L-Methionine + H2O (R00177, EC 2.5.1.6). Catalysed by S-adenosylmethionine synthetase: metK (RZV17_04270).
* L-Aspartate <=> 4-Phospho-L-aspartate. ATP + L-Aspartate <=> ADP + 4-Phospho-L-aspartate (R00480, EC 2.7.2.4). Catalysed by bifunctional aspartokinase / homoserine dehydrogenase 1: thrA (RZV17_09170).
* (2S,4S)-4-Hydroxy-2,3,4,5-tetrahydrodipicolinate <=> 2,3,4,5-Tetrahydrodipicolinate. 2,3,4,5-Tetrahydrodipicolinate + NAD+ + H2O <=> (2S,4S)-4-Hydroxy-2,3,4,5-tetrahydrodipicolinate + NADH + H+ (R04198, EC 1.17.1.8). Catalysed by 4-hydroxy-tetrahydrodipicolinate reductase: dapB (RZV17_09370).
* (2S,4S)-4-Hydroxy-2,3,4,5-tetrahydrodipicolinate <=> 2,3,4,5-Tetrahydrodipicolinate. 2,3,4,5-Tetrahydrodipicolinate + NADP+ + H2O <=> (2S,4S)-4-Hydroxy-2,3,4,5-tetrahydrodipicolinate + NADPH + H+ (R04199, EC 1.17.1.8). Catalysed by 4-hydroxy-tetrahydrodipicolinate reductase: dapB.
* LL-2,6-Diaminoheptanedioate <=> meso-2,6-Diaminoheptanedioate (R02735, EC 5.1.1.7). Catalysed by diaminopimelate epimerase: dapF (RZV17_03280).
* 2-Dehydro-3-deoxy-D-arabino-heptonate 7-phosphate <=> 3-Dehydroquinate. 2-Dehydro-3-deoxy-D-arabino-heptonate 7-phosphate <=> 3-Dehydroquinate + Orthophosphate (R03083, EC 4.2.3.4). Catalysed by 3-dehydroquinate synthase: aroB (RZV17_14395).
* 3-Dehydroquinate <=> 3-Dehydroshikimate. 3-Dehydroquinate <=> 3-Dehydroshikimate + H2O (R03084, EC 4.2.1.10). Catalysed by 3-dehydroquinate dehydratase II: aroQ (RZV17_02675).
* L-Glutamine <=> Carbamoyl phosphate. 2 ATP + L-Glutamine + HCO3- + H2O <=> 2 ADP + Orthophosphate + L-Glutamate + Carbamoyl phosphate (R00575, EC 6.3.5.5). Catalysed by carbamoyl-phosphate synthase large subunit: carB (RZV17_09385); carbamoyl-phosphate synthase small subunit: carA (RZV17_09375).
* Chorismate <=> Anthranilate. Chorismate + Ammonia <=> Anthranilate + Pyruvate + H2O (R00985, EC 4.1.3.27). Catalysed by anthranilate synthase component I: trpE (RZV17_02420); anthranilate synthase component II: RZV17_02435.
* Chorismate <=> Anthranilate. Chorismate + L-Glutamine <=> Anthranilate + Pyruvate + L-Glutamate (R00986, EC 4.1.3.27). Catalysed by anthranilate synthase component I: trpE; anthranilate synthase component II: RZV17_02435.
* (R)-Pantoate + beta-Alanine <=> Pantothenate. ATP + (R)-Pantoate + beta-Alanine <=> AMP + Diphosphate + Pantothenate (R02473, EC 6.3.2.1). Catalysed by pantoate--beta-alanine ligase: panC (RZV17_08925).
* L-Aspartate 4-semialdehyde <=> L-Homoserine. L-Homoserine + NAD+ <=> L-Aspartate 4-semialdehyde + NADH + H+ (R01773, EC 1.1.1.3). Catalysed by bifunctional aspartokinase / homoserine dehydrogenase 1: thrA.
* L-Aspartate 4-semialdehyde <=> L-Homoserine. L-Homoserine + NADP+ <=> L-Aspartate 4-semialdehyde + NADPH + H+ (R01775, EC 1.1.1.3). Catalysed by bifunctional aspartokinase / homoserine dehydrogenase 1: thrA.
* dTDP-glucose <=> dTDP-4-oxo-6-deoxy-D-glucose. dTDP-glucose <=> dTDP-4-oxo-6-deoxy-D-glucose + H2O (R06513, EC 4.2.1.46). Catalysed by dTDP-glucose 4,6-dehydratase: rfbB (RZV17_16710).
* 3-Methyl-2-oxobutanoic acid + Acetyl-CoA <=> alpha-Isopropylmalate. alpha-Isopropylmalate + CoA <=> Acetyl-CoA + 3-Methyl-2-oxobutanoic acid + H2O (R01213, EC 2.3.3.13). Catalysed by 2-isopropylmalate synthase: RZV17_16210.
* alpha-Isopropylmalate <=> 2-Isopropylmaleate. alpha-Isopropylmalate <=> 2-Isopropylmaleate + H2O (R03968, EC 4.2.1.33). Catalysed by 3-isopropylmalate/(R)-2-methylmalate dehydratase small subunit: leuD (RZV17_16220).
* (2R,3S)-3-Isopropylmalate <=> 2-Isopropylmaleate. (2R,3S)-3-Isopropylmalate <=> 2-Isopropylmaleate + H2O (R04001, EC 4.2.1.33). Catalysed by 3-isopropylmalate/(R)-2-methylmalate dehydratase small subunit: leuD.
* Acetyl-CoA <=> Malonyl-CoA. ATP + Acetyl-CoA + HCO3- <=> ADP + Orthophosphate + Malonyl-CoA (R00742, EC 6.4.1.2). Catalysed by acetyl-CoA carboxylase, biotin carboxylase subunit: accC (RZV17_02660); acetyl-CoA carboxylase carboxyl transferase subunit beta: accD (RZV17_13025).
* Acetate <=> Acetyl-CoA. ATP + Acetate + CoA <=> AMP + Diphosphate + Acetyl-CoA (R00235, EC 6.2.1.1). Catalysed by acetyl-CoA synthetase: acs (RZV17_19280).
* Propanoyl-CoA + Acetyl-CoA <=> 2-Methylacetoacetyl-CoA. Propanoyl-CoA + Acetyl-CoA <=> CoA + 2-Methylacetoacetyl-CoA (R00927, EC 2.3.1.16). Catalysed by acetyl-CoA acyltransferase: RZV17_10120.
* Acetaldehyde <=> Acetate. Acetaldehyde + NADP+ + H2O <=> Acetate + NADPH + H+ (R00711, EC 1.2.1.-). Catalysed by aldehyde dehydrogenase: adh (RZV17_00575).
* Pyruvate <=> Phosphoenolpyruvate. ATP + Pyruvate <=> ADP + Phosphoenolpyruvate (R00200, EC 2.7.1.40). Catalysed by pyruvate kinase: pyk (RZV17_15630).
* Pyruvate <=> Acetyl-CoA. Pyruvate + CoA + NAD+ <=> Acetyl-CoA + CO2 + NADH + H+ (R00209, EC 1.2.1.104). Catalysed by pyruvate dehydrogenase E1 component: aceE (RZV17_02905); dihydrolipoyl dehydrogenase: lpdA.
* Sinapyl alcohol <=> Syringyl lignin (R03919, EC 1.11.1.21). Catalysed by catalase-peroxidase: katG (RZV17_06495).
* Coniferyl alcohol <=> Guaiacyl lignin (R02596, EC 1.11.1.21). Catalysed by catalase-peroxidase: katG.
* 4-Coumaryl alcohol <=> p-Hydroxyphenyl lignin (R04007, EC 1.11.1.21). Catalysed by catalase-peroxidase: katG.
* 2-Oxoglutarate <=> Succinyl-CoA. 2-Oxoglutarate + CoA + NAD+ <=> Succinyl-CoA + CO2 + NADH + H+ (R08549, EC 1.2.1.105). Catalysed by dihydrolipoyl dehydrogenase: lpdA; 2-oxoglutarate dehydrogenase E2 component (dihydrolipoamide succinyltransferase): sucB (RZV17_07730).
* L-Glutamate <=> 2-Oxoglutarate. 2 L-Glutamate + NADP+ <=> L-Glutamine + 2-Oxoglutarate + NADPH + H+ (R00114, EC 1.4.1.13). Catalysed by glutamate synthase (NADPH) large chain: gltB (RZV17_00155).
* L-Glutamate <=> L-Glutamyl 5-phosphate. ATP + L-Glutamate <=> ADP + L-Glutamyl 5-phosphate (R00239, EC 2.7.2.11). Catalysed by glutamate 5-kinase: proB (RZV17_11435).
* Uroporphyrinogen I <=> Coproporphyrinogen I. Uroporphyrinogen I <=> Coproporphyrinogen I + 4 CO2 (R04972, EC 4.1.1.37). Catalysed by uroporphyrinogen decarboxylase: hemE.
* Heme <=> Heme O. Heme + H2O + trans,trans-Farnesyl diphosphate <=> Heme O + Diphosphate (R07411, EC 2.5.1.141). Catalysed by heme o synthase: cyoE (RZV17_18125).
* O-Phospho-L-serine <=> 3-Phosphonooxypyruvate. O-Phospho-L-serine + 2-Oxoglutarate <=> 3-Phosphonooxypyruvate + L-Glutamate (R04173, EC 2.6.1.52). Catalysed by phosphoserine aminotransferase: serC (RZV17_08295).
* L-Cystathionine <=> L-Cysteine. L-Cystathionine + H2O <=> L-Cysteine + Ammonia + 2-Oxobutanoate (R01001, EC 4.4.1.1). Catalysed by cystathionine gamma-lyase: RZV17_16775.
* L-Homocysteine <=> L-Methionine. S-Methyl-L-methionine + L-Homocysteine <=> 2 L-Methionine (R11063, EC 2.1.1.10). Catalysed by homocysteine S-methyltransferase: mmuM (RZV17_07005).
* 2-Phospho-D-glycerate <=> 3-Phospho-D-glycerate (R01518, EC 5.4.2.11). Catalysed by 2,3-bisphosphoglycerate-dependent phosphoglycerate mutase: gpmA (RZV17_13780).
* Ammonia <=> L-Glutamine. L-Glutamine + H2O <=> L-Glutamate + Ammonia (R00256, EC 6.3.5.5). Catalysed by carbamoyl-phosphate synthase large subunit: carB; carbamoyl-phosphate synthase small subunit: carA.
* L-Proline <=> (S)-1-Pyrroline-5-carboxylate. L-Proline + Quinone <=> (S)-1-Pyrroline-5-carboxylate + Hydroquinone (R01253, EC 1.5.5.2). Catalysed by RHH-type transcriptional regulator, proline utilization regulon repressor / proline dehydrogenase / delta 1-pyrroline-5-carboxylate dehydrogenase: putA (RZV17_18180).
* ATP + Glycerol <=> ADP + sn-Glycerol 3-phosphate (R00847, EC 2.7.1.30). Catalysed by glycerol kinase: glpK (RZV17_01875).
* Phosphatidylcholine <=> (9Z,12Z,15Z)-Octadecatrienoic acid. Phosphatidylcholine + H2O <=> 1-Acyl-sn-glycero-3-phosphocholine + (9Z,12Z,15Z)-Octadecatrienoic acid (R07859, EC 3.1.1.4). Catalysed by phospholipase A1/A2: RZV17_07360.
* Phosphatidylcholine <=> (9Z,12Z,15Z)-Octadecatrienoic acid. Phosphatidylcholine + H2O <=> 2-Acyl-sn-glycero-3-phosphocholine + (9Z,12Z,15Z)-Octadecatrienoic acid (R07860, EC 3.1.1.32). Catalysed by phospholipase A1/A2: RZV17_07360.
* N-Acetyl-L-glutamate 5-semialdehyde <=> N-Acetyl-L-glutamate 5-phosphate. N-Acetyl-L-glutamate 5-semialdehyde + Orthophosphate + NADP+ <=> N-Acetyl-L-glutamate 5-phosphate + NADPH + H+ (R03443, EC 1.2.1.38). Catalysed by N-acetyl-gamma-glutamyl-phosphate reductase: argC (RZV17_11455).
* sn-Glycerol 3-phosphate <=> 1-Acyl-sn-glycerol 3-phosphate. sn-Glycerol 3-phosphate + Acyl-CoA <=> 1-Acyl-sn-glycerol 3-phosphate + CoA (R00851, EC 2.3.1.15). Catalysed by glycerol-3-phosphate O-acyltransferase: plsB (RZV17_19650).
* 2-Polyprenyl-6-methoxyphenol <=> 2-Polyprenyl-6-methoxy-1,4-benzoquinone. 2-Polyprenyl-6-methoxyphenol + Oxygen <=> 2-Polyprenyl-6-methoxy-1,4-benzoquinone + H2O (R08773, EC 1.14.13.-). Catalysed by 2-octaprenyl-6-methoxyphenol hydroxylase: ubiH.
* D-Glyceraldehyde 3-phosphate <=> Glycerone phosphate (R01015, EC 5.3.1.1). Catalysed by triosephosphate isomerase (TIM): tpiA (RZV17_12985).
* D-Glyceraldehyde 3-phosphate <=> 3-Phospho-D-glyceroyl phosphate. D-Glyceraldehyde 3-phosphate + Orthophosphate + NAD+ <=> 3-Phospho-D-glyceroyl phosphate + NADH + H+ (R01061, EC 1.2.1.12). Catalysed by glyceraldehyde 3-phosphate dehydrogenase (phosphorylating): gap (RZV17_15660).
* D-Glyceraldehyde 3-phosphate + D-Fructose 6-phosphate <=> D-Erythrose 4-phosphate + D-Xylulose 5-phosphate. D-Fructose 6-phosphate + D-Glyceraldehyde 3-phosphate <=> D-Erythrose 4-phosphate + D-Xylulose 5-phosphate (R01067, EC 2.2.1.1). Catalysed by transketolase: tkt (RZV17_15760).
* D-Glyceraldehyde 3-phosphate + Sedoheptulose 7-phosphate <=> D-Xylulose 5-phosphate + D-Ribose 5-phosphate. Sedoheptulose 7-phosphate + D-Glyceraldehyde 3-phosphate <=> D-Ribose 5-phosphate + D-Xylulose 5-phosphate (R01641, EC 2.2.1.1). Catalysed by transketolase: tkt.
* D-Ribose 5-phosphate <=> D-Ribulose 5-phosphate (R01056, EC 5.3.1.6). Catalysed by ribose 5-phosphate isomerase A: rpiA (RZV17_15990).
* 2-Oxoadipate <=> Glutaryl-CoA. 2-Oxoadipate + CoA + NAD+ <=> Glutaryl-CoA + CO2 + NADH + H+ (R01933, EC 1.2.1.-). Catalysed by dihydrolipoyl dehydrogenase: lpdA; 2-oxoglutarate dehydrogenase E2 component (dihydrolipoamide succinyltransferase): sucB.
* S-Adenosyl-L-methionine <=> S-Adenosylmethioninamine. S-Adenosyl-L-methionine + H+ <=> S-Adenosylmethioninamine + CO2 (R00178, EC 4.1.1.50). Catalysed by S-adenosylmethionine decarboxylase: speD (RZV17_02465).
* L-Arginine <=> Urea + L-Ornithine. L-Arginine + H2O <=> L-Ornithine + Urea (R00551, EC 3.5.3.1). Catalysed by arginase: rocF (RZV17_18630).
* beta-D-Glucose 6-phosphate <=> D-Glucono-1,5-lactone 6-phosphate. beta-D-Glucose 6-phosphate + NADP+ <=> D-Glucono-1,5-lactone 6-phosphate + NADPH + H+ (R02736, EC 1.1.1.363, 1.1.1.49). Catalysed by glucose-6-phosphate 1-dehydrogenase: zwf (RZV17_10670), zwf (RZV17_18975).
* 6-Phospho-D-gluconate <=> D-Ribulose 5-phosphate. 6-Phospho-D-gluconate + NADP+ <=> D-Ribulose 5-phosphate + CO2 + NADPH + H+ (R01528, EC 1.1.1.44). Catalysed by 6-phosphogluconate dehydrogenase: gnd (RZV17_03520).
* 6-Phospho-D-gluconate <=> D-Ribulose 5-phosphate. 6-Phospho-D-gluconate + NAD+ <=> D-Ribulose 5-phosphate + CO2 + NADH + H+ (R10221, EC 1.1.1.343). Catalysed by 6-phosphogluconate dehydrogenase: gnd.
* beta-D-Glucose 6-phosphate <=> D-Glucono-1,5-lactone 6-phosphate. beta-D-Glucose 6-phosphate + NAD+ <=> D-Glucono-1,5-lactone 6-phosphate + NADH + H+ (R10907, EC 1.1.1.363). Catalysed by glucose-6-phosphate 1-dehydrogenase: zwf.
* Starch <=> D-Glucose 1-phosphate. Starch + Orthophosphate <=> Amylose + D-Glucose 1-phosphate (R02111, EC 2.4.1.1). Catalysed by 4-alpha-glucanotransferase: RZV17_02140.
* Succinate <=> Succinyl-CoA. ATP + Succinate + CoA <=> ADP + Orthophosphate + Succinyl-CoA (R00405, EC 6.2.1.5). Catalysed by succinyl-CoA synthetase alpha subunit: sucD (RZV17_15330); succinyl-CoA synthetase beta subunit: sucC (RZV17_15335).
* Aminofructose 6-phosphate <=> Iminoerythrose 4-phosphate. Aminofructose 6-phosphate + D-Ribose 5-phosphate <=> Iminoerythrose 4-phosphate + Sedoheptulose 7-phosphate (R06590, EC 2.2.1.1). Catalysed by transketolase: tkt.
* IMP <=> 1-(5'-Phosphoribosyl)-5-formamido-4-imidazolecarboxamide. IMP + H2O <=> 1-(5'-Phosphoribosyl)-5-formamido-4-imidazolecarboxamide (R01127, EC 3.5.4.10). Catalysed by phosphoribosylaminoimidazolecarboxamide formyltransferase / IMP cyclohydrolase: purH (RZV17_02590).
* Xanthosine 5'-phosphate <=> Xanthosine. Xanthosine 5'-phosphate + H2O <=> Xanthosine + Orthophosphate (R02719, EC 3.1.3.5). Catalysed by 5'/3'-nucleotidase: surE (RZV17_08620).
* L-Asparagine <=> L-Aspartate. L-Asparagine + H2O <=> L-Aspartate + Ammonia (R00485, EC 3.5.1.1). Catalysed by L-asparaginase: RZV17_04805.
* Sulfate <=> Adenylyl sulfate. ATP + Sulfate <=> Diphosphate + Adenylyl sulfate (R00529, EC 2.7.7.4). Catalysed by bifunctional enzyme CysN/CysC: cysN (RZV17_15540); sulfate adenylyltransferase subunit 2: cysD (RZV17_15545).
* L-Asparagine <=> L-Aspartate. ATP + L-Aspartate + L-Glutamine + H2O <=> AMP + Diphosphate + L-Asparagine + L-Glutamate (R00578, EC 6.3.5.4). Catalysed by asparagine synthase (glutamine-hydrolysing): asnB (RZV17_07215), asnB (RZV17_07420).
* Ethanol <=> Acetaldehyde. Ethanol + NAD+ <=> Acetaldehyde + NADH + H+ (R00754, EC 1.1.1.1). Catalysed by S-(hydroxymethyl)glutathione dehydrogenase / alcohol dehydrogenase: RZV17_03375.
* 5-Phosphoribosylamine <=> 5-Phospho-alpha-D-ribose 1-diphosphate. 5-Phosphoribosylamine + Diphosphate + L-Glutamate <=> L-Glutamine + 5-Phospho-alpha-D-ribose 1-diphosphate + H2O (R01072, EC 2.4.2.14). Catalysed by amidophosphoribosyltransferase: purF (RZV17_05285).
* 5'-Phosphoribosyl-N-formylglycinamide <=> 2-(Formamido)-N1-(5'-phosphoribosyl)acetamidine. ATP + 5'-Phosphoribosyl-N-formylglycinamide + L-Glutamine + H2O <=> ADP + Orthophosphate + 2-(Formamido)-N1-(5'-phosphoribosyl)acetamidine + L-Glutamate (R04463, EC 6.3.5.3). Catalysed by phosphoribosylformylglycinamidine synthase: purL (RZV17_03735).
* 2-(Formamido)-N1-(5'-phosphoribosyl)acetamidine <=> Aminoimidazole ribotide. ATP + 2-(Formamido)-N1-(5'-phosphoribosyl)acetamidine <=> ADP + Orthophosphate + Aminoimidazole ribotide (R04208, EC 6.3.3.1). Catalysed by phosphoribosylformylglycinamidine cyclo-ligase: purM (RZV17_14140).
* 1-(5'-Phosphoribosyl)-5-amino-4-(N-succinocarboxamide)-imidazole <=> 1-(5'-Phosphoribosyl)-5-amino-4-imidazolecarboxamide. 1-(5'-Phosphoribosyl)-5-amino-4-(N-succinocarboxamide)-imidazole <=> Fumarate + 1-(5'-Phosphoribosyl)-5-amino-4-imidazolecarboxamide (R04559, EC 4.3.2.2). Catalysed by adenylosuccinate lyase: purB (RZV17_07760).
* 1-(5'-Phosphoribosyl)-5-amino-4-imidazolecarboxamide <=> 1-(5'-Phosphoribosyl)-5-formamido-4-imidazolecarboxamide. 10-Formyltetrahydrofolate + 1-(5'-Phosphoribosyl)-5-amino-4-imidazolecarboxamide <=> Tetrahydrofolate + 1-(5'-Phosphoribosyl)-5-formamido-4-imidazolecarboxamide (R04560, EC 2.1.2.3). Catalysed by phosphoribosylaminoimidazolecarboxamide formyltransferase / IMP cyclohydrolase: purH.
* 2-Octaprenyl-3-methyl-5-hydroxy-6-methoxy-1,4-benzoquinone <=> Ubiquinone-8. 2-Octaprenyl-3-methyl-5-hydroxy-6-methoxy-1,4-benzoquinone + S-Adenosyl-L-methionine <=> Ubiquinone-8 + S-Adenosyl-L-homocysteine (R05614, EC 2.1.1.64). Catalysed by 2-polyprenyl-6-hydroxyphenyl methylase / 3-demethylubiquinone-9 3-methyltransferase: ubiG.
* (S)-3-Methyl-2-oxopentanoic acid + Enzyme N6-(lipoyl)lysine <=> [Dihydrolipoyllysine-residue (2-methylpropanoyl)transferase] S-(2-methylbutanoyl)dihydrolipoyllysine + CO2 (R04225, EC 1.2.4.4). Catalysed by 2-oxoisovalerate dehydrogenase E1 component subunit alpha: pdhA (RZV17_02265).
* Enzyme N6-(dihydrolipoyl)lysine + NAD+ <=> Enzyme N6-(lipoyl)lysine + NADH + H+ (R07618, EC 1.8.1.4). Catalysed by dihydrolipoyl dehydrogenase: lpdA.

Modules complete in this genome
* Histidine biosynthesis, PRPP => histidine (M00026)
* Glyoxylate cycle (M00012)
